L-histidine biosynthesis in an organism or community that the file does not name
Subsystem of Coproplasma_stercoravium_corn_gapFilled_adapted (ParkinsonLab/Chicken_microbiome), a genome-scale metabolic model of an organism or community that the file does not name. It holds 5 reactions and 3 genes.

reaction | equation | compartment | EC | gene rule | PMID
rxn00789_c0: 1-(5-phospho-D-ribosyl)-ATP:diphosphate phospho-alpha-D-ribosyl-transferase | ATP + PRPP -> H+ + PPi + Phosphoribosyl-ATP | cytosol | 2.4.2.17 | k141_752_2593_1979 | -
rxn00859_c0: L-Histidinol:NAD+ oxidoreductase | H2O + 2 NAD + L-Histidinol -> 3 H+ + 2 NADH + L-Histidine | cytosol | 1.1.1.23 | k141_752_1908_715 | -
rxn02159_c0: L-Histidinol:NAD+ oxidoreductase | NAD + L-Histidinol <-> H+ + NADH + L-Histidinal | cytosol | 1.1.1.23 | k141_752_1908_715 | -
rxn00863_c0: L-Histidinal:NAD+ oxidoreductase | H2O + NAD + L-Histidinal -> 2 H+ + NADH + L-Histidine | cytosol | 1.1.1.23 | k141_752_1908_715 | -
rxn02473_c0: D-erythro-1-(Imidazol-4-yl)glycerol 3-phosphate hydro-lyase | D-erythro-imidazol-glycerol-phosphate -> H2O + imidazole acetol-phosphate | cytosol | 4.2.1.19 | k141_1356_3_557 | -